One subsystem of GCF_000311745_Av (hariszaf/metabolic_toy_model), a genome-scale metabolic model of an organism or community that the file does not name: 3 reactions and 2 genes.
The model file names no subsystems; reactions are grouped by the subsystem or pathway that their identifiers have in BiGG, VMH, KEGG or MetaCyc, so a group may be only a fragment of its pathway.

1. 3-oxoacid CoA-transferase (Succinyl-CoA: acetoacetate), EC 2.8.3.5
   Acetoacetate + Succinyl-CoA ⇌ Acetoacetyl-CoA + Succinate  (cytosol)
   Genes: NZ_HE978531_1_913

2. Pyruvate,phosphate dikinase., EC 2.7.9.1
   ATP + Phosphate + Pyruvate → AMP + H+ + Phosphoenolpyruvate + Diphosphate  (cytosol)
   Genes: NZ_HE978531_1_71

3. Vinylacetyl-CoA Delta-isomerase, EC 5.3.3.3
   Vinylacetyl-CoA ⇌ Crotonoyl-CoA  (cytosol)

Genes: NZ_HE978531_1_913, NZ_HE978531_1_71

Subsystem: Central Metabolism